Pathway: 2-Oxocarboxylic acid metabolism - Spodoptera litura (tobacco cutworm)
KEGG pathway sliu01210
Organism: Spodoptera litura (tobacco cutworm) (Eukaryotes > Animals > Insects > Lepidoptera)
Projected from a reference pathway through KEGG orthologs, so not all of it need apply to this organism.
Class: Pathway map

2-Oxocarboxylic acids, also called 2-oxo acids and alpha-keto acids, are the most elementary set of metabolites that includes pyruvate (2-oxopropanoate), 2-oxobutanoate, oxaloacetate (2-oxosuccinate) and 2-oxoglutarate. This diagram illustrates the architecture of chain extension and modification reaction modules for 2-oxocarboxylic acids. The chain extension module RM001 is a tricarboxylic pathway where acetyl-CoA derived carbon is used to extend the chain length by one. The chain modification modules RM002 (including RM032) and RM033, together with a reductive amination step (RC00006 or RC00036), generate basic and branched-chain amino acids, respectively. The modification module RM030 is used in the biosynthesis of glucosinolates, a class of plant secondary metabolites, for conversion to oxime followed by addition of thio-glucose moiety. Furthermore, the chain extension from 2-oxoadipate to 2-oxosuberate is followed by coenzyme B biosynthesis in methonogenic archaea.

Citrate cycle, first carbon oxidation, oxaloacetate => 2-oxoglutarate (module M00010, complete in this genome)
1. Oxaloacetate + Acetyl-CoA => Citrate. Citrate + CoA <=> Acetyl-CoA + H2O + Oxaloacetate (R00351, EC 2.3.3.1). Catalysed by citrate synthase: kdn (111360629).
2. Citrate => Isocitrate. Citrate <=> cis-Aconitate + H2O (R01325, EC 4.2.1.3). Catalysed by aconitate hydratase: 111359154, mAcon1 (111359296). Then: Isocitrate <=> cis-Aconitate + H2O (R01900, EC 4.2.1.3). Catalysed by aconitate hydratase: 111359154, mAcon1. Alternatively: Citrate <=> Isocitrate (R01324, EC 4.2.1.3). Catalysed by aconitate hydratase: 111359154, mAcon1.
3. Isocitrate => 2-Oxoglutarate. Isocitrate + NADP+ <=> Oxalosuccinate + NADPH + H+ (R01899, EC 1.1.1.42). Catalysed by isocitrate dehydrogenase: Idh (111351550), 111353386. Then: Oxalosuccinate <=> 2-Oxoglutarate + CO2 (R00268, EC 1.1.1.42). Catalysed by isocitrate dehydrogenase: Idh, 111353386. Alternatively: Isocitrate + NADP+ <=> 2-Oxoglutarate + CO2 + NADPH + H+ (R00267, EC 1.1.1.42). Catalysed by isocitrate dehydrogenase: Idh, 111353386. Alternatively: Isocitrate + NAD+ <=> 2-Oxoglutarate + CO2 + NADH + H+ (R00709, EC 1.1.1.41). Catalysed by isocitrate dehydrogenase (NAD+): Idh3g (111354741), Idh3a (111354947), Idh3b (111357097).

Further reactions
* 3-Methyl-2-oxobutanoic acid <=> L-Valine. L-Valine + 2-Oxoglutarate <=> 3-Methyl-2-oxobutanoic acid + L-Glutamate (R01214, EC 2.6.1.42). Catalysed by branched-chain amino acid aminotransferase: Bcat (111358288).
* (S)-3-Methyl-2-oxopentanoic acid <=> L-Isoleucine. L-Isoleucine + 2-Oxoglutarate <=> (S)-3-Methyl-2-oxopentanoic acid + L-Glutamate (R02199, EC 2.6.1.42). Catalysed by branched-chain amino acid aminotransferase: Bcat.
* N-Acetylornithine => L-Ornithine. N-Acetylornithine + H2O <=> Acetate + L-Ornithine (R00669, EC 3.5.1.14). Catalysed by aminoacylase: 111348059, 111348062, 111348257, 111348608, 111349579, 111357777.
* 2-Oxoglutarate <=> L-Glutamate. L-Alanine + 2-Oxoglutarate <=> Pyruvate + L-Glutamate (R00258, EC 2.6.1.2). Catalysed by alanine transaminase: 111359157, 111362510, 111362511.
* Links 2-Oxoglutarate + L-Phenylalanine and L-Glutamate + Phenylpyruvate. L-Phenylalanine + 2-Oxoglutarate <=> Phenylpyruvate + L-Glutamate (R00694, EC 2.6.1.1). Catalysed by aspartate aminotransferase, cytoplasmic: Got1 (111357748); aspartate aminotransferase, mitochondrial: Got2 (111352676).
* Links 2-Oxoglutarate + L-Tyrosine and L-Glutamate + 3-(4-Hydroxyphenyl)pyruvate. L-Tyrosine + 2-Oxoglutarate <=> 3-(4-Hydroxyphenyl)pyruvate + L-Glutamate (R00734, EC 2.6.1.1). Catalysed by aspartate aminotransferase, cytoplasmic: Got1; aspartate aminotransferase, mitochondrial: Got2.
* 2-Oxoglutarate => Succinyl-CoA. 2-Oxoglutarate + CoA + NAD+ <=> Succinyl-CoA + CO2 + NADH + H+ (R08549, EC 1.2.1.105). Catalysed by 2-oxoglutarate dehydrogenase E1 component: Nc73EF (111349733), 111352114; dihydrolipoyl dehydrogenase: DLDH (111349213); 2-oxoglutarate dehydrogenase E2 component (dihydrolipoamide succinyltransferase): 111350443, 111351290.
* 2-Oxoadipate => Glutaryl-CoA. 2-Oxoadipate + CoA + NAD+ <=> Glutaryl-CoA + CO2 + NADH + H+ (R01933, EC 1.2.1.-). Catalysed by dihydrolipoyl dehydrogenase: DLDH; 2-oxoglutarate dehydrogenase E2 component (dihydrolipoamide succinyltransferase): 111350443, 111351290; 2-oxoadipate dehydrogenase E1 component: 111356054.
* 2-Oxoadipate <=> L-2-Aminoadipate. L-2-Aminoadipate + 2-Oxoglutarate <=> 2-Oxoadipate + L-Glutamate (R01939, EC 2.6.1.39). Catalysed by kynurenine/2-aminoadipate aminotransferase: 111364769.
* Pyruvate => Acetyl-CoA. Pyruvate + CoA + NAD+ <=> Acetyl-CoA + CO2 + NADH + H+ (R00209, EC 1.2.1.104). Catalysed by pyruvate dehydrogenase E1 component subunit alpha: L(b002) (111354384); pyruvate dehydrogenase E1 component subunit beta: Pdhb (111356157); dihydrolipoyl dehydrogenase: DLDH; pyruvate dehydrogenase E2 component (dihydrolipoyllysine-residue acetyltransferase): muc (111353812).
* 3-Methyl-2-oxobutanoic acid => 2-Methylpropanoyl-CoA. 3-Methyl-2-oxobutanoic acid + CoA + NAD+ <=> 2-Methylpropanoyl-CoA + CO2 + NADH + H+ (R01210, EC 1.2.1.25). Catalysed by 2-oxoisovalerate dehydrogenase E1 component subunit alpha: BckdhA (111357654); 2-oxoisovalerate dehydrogenase E1 component subunit beta: BckdhB (111355409); dihydrolipoyl dehydrogenase: DLDH; 2-oxoisovalerate dehydrogenase E2 component (dihydrolipoyl transacylase): Dbct (111349266).
* 2-Oxobutanoate <=> (S)-2-Aminobutanoate. (S)-2-Aminobutanoate + 2-Oxoglutarate <=> 2-Oxobutanoate + L-Glutamate (R10991, EC 2.6.1.42). Catalysed by branched-chain amino acid aminotransferase: Bcat.
* 2-Oxobutanoate <=> (S)-2-Aminobutanoate. L-Alanine + 2-Oxobutanoate <=> Pyruvate + (S)-2-Aminobutanoate (R10992, EC 2.6.1.44). Catalysed by alanine-glyoxylate transaminase / (R)-3-amino-2-methylpropionate-pyruvate transaminase: 111359232.
* (S)-3-Methyl-2-oxopentanoic acid => (S)-2-Methylbutanoyl-CoA. (S)-3-Methyl-2-oxopentanoic acid + CoA + NAD+ <=> (S)-2-Methylbutanoyl-CoA + CO2 + NADH + H+ (R03171, EC 1.2.1.25). Catalysed by 2-oxoisovalerate dehydrogenase E1 component subunit alpha: BckdhA; 2-oxoisovalerate dehydrogenase E1 component subunit beta: BckdhB; dihydrolipoyl dehydrogenase: DLDH; 2-oxoisovalerate dehydrogenase E2 component (dihydrolipoyl transacylase): Dbct.
* Oxaloacetate <=> L-Aspartate. L-Aspartate + 2-Oxoglutarate <=> Oxaloacetate + L-Glutamate (R00355, EC 2.6.1.1). Catalysed by aspartate aminotransferase, cytoplasmic: Got1; aspartate aminotransferase, mitochondrial: Got2.
* 4-Methyl-2-oxopentanoate <=> L-Leucine. L-Leucine + 2-Oxoglutarate <=> 4-Methyl-2-oxopentanoate + L-Glutamate (R01090, EC 2.6.1.42). Catalysed by branched-chain amino acid aminotransferase: Bcat.
* 4-Methyl-2-oxopentanoate => 3-Methylbutanoyl-CoA. 4-Methyl-2-oxopentanoate + CoA + NAD+ <=> 3-Methylbutanoyl-CoA + CO2 + NADH + H+ (R01651, EC 1.2.1.25). Catalysed by 2-oxoisovalerate dehydrogenase E1 component subunit alpha: BckdhA; 2-oxoisovalerate dehydrogenase E1 component subunit beta: BckdhB; dihydrolipoyl dehydrogenase: DLDH; 2-oxoisovalerate dehydrogenase E2 component (dihydrolipoyl transacylase): Dbct.
* L-Alanine <=> Pyruvate. L-Alanine + Glyoxylate <=> Pyruvate + Glycine (R00369, EC 2.6.1.44). Catalysed by alanine-glyoxylate transaminase / (R)-3-amino-2-methylpropionate-pyruvate transaminase: 111359232; alanine-glyoxylate transaminase / serine-glyoxylate transaminase / serine-pyruvate transaminase: 111347767, 111348006.
* Links 2-Oxo-5-methylthiopentanoic acid and Homomethionine. 2-Oxo-5-methylthiopentanoic acid + L-Amino acid <=> Homomethionine + 2-Oxo acid (R08622, EC 2.6.1.-). Catalysed by branched-chain amino acid aminotransferase: Bcat.
* Links 2-Oxo-6-methylthiohexanoic acid and Dihomomethionine. 2-Oxo-6-methylthiohexanoic acid + L-Amino acid <=> Dihomomethionine + 2-Oxo acid (R08626, EC 2.6.1.-). Catalysed by branched-chain amino acid aminotransferase: Bcat.

Modules complete in this genome
* Lysine degradation, lysine => saccharopine => acetoacetyl-CoA (M00032)
* Citrate cycle, first carbon oxidation, oxaloacetate => 2-oxoglutarate (M00010)
* Citrate cycle, second carbon oxidation, 2-oxoglutarate => oxaloacetate (M00011)
* Pyruvate oxidation, pyruvate => acetyl-CoA (M00307)
